MetaCyc:L-tyrosine biosynthesis II in Arabidopsis thaliana
Subsystem of Model Exported from COBRA Toolbox (emilpaulitz/PCM), a genome-scale metabolic model of Arabidopsis thaliana. It holds 3 reactions and 3 genes.

1. Chorismate pyruvatemutase (R01715), EC 5.4.99.5
   Chorismate ⇌ Prephenate  (chloroplast)
   Genes: IHE45_19G016300

2. L-arogenate:2-oxoglutarate aminotransferase (R07276), EC 2.6.1.79
   alpha-Ketoglutarate, 2-Oxoglutarate + Arogenate ⇌ Glutamate + Prephenate  (chloroplast)
   Genes: IHE45_04G037000

3. L-arogenate:2-oxoglutarate aminotransferase (R01731), EC 2.6.1.57, 2.6.1.78
   Oxaloacetate + Arogenate ⇌ Aspartate + Prephenate  (chloroplast)
   Genes: AAT [At2g22250]
   Note: Imported from aragem model, gpr from Uniprot